Porphyrin and chlorophyll metabolism in Ligilactobacillus salivarius
Subsystem of Lactobacillus salivarius strain KLA002 (Tjmoutinho/Lactobacillus), a genome-scale metabolic model of Ligilactobacillus salivarius. It holds 16 reactions and 2 genes.
The model file names no subsystems; reactions are grouped by the subsystem or pathway that their identifiers have in BiGG, VMH, KEGG or MetaCyc, so a group may be only a fragment of its pathway.

reaction | equation | compartment | EC | gene rule | PMID
cobyrinate:L-glutamine amido-ligase (ADP-forming) | 2 H2O + 2 ATP + 2 L-Glutamine + Cobyrinate <=> 2 ADP + 2 Phosphate + 2 L-Glutamate + 2 H+ + Cob(II)yrinate diamide | cytosol | 6.3.5.11 | 1624__SBML_DOTTSBML_DOT__peg_._2285 | -
L-Glutamate:tRNA(Glu) ligase (AMP-forming) | ATP + L-Glutamate + tRNA-Glu => PPi + AMP + H+ + L-Glutamyl-tRNA-Glu | cytosol | 6.1.1.17, 6.1.1.24 | 1624__SBML_DOTTSBML_DOT__peg_._1731 | -
Nicotinate-nucleotide:dimethylbenzimidazole phospho-D-ribosyltransferase | Nicotinate ribonucleotide + Dimethylbenzimidazole => H+ + Niacin + alpha-Ribazole 5'-phosphate | cytosol | 2.4.2.21 | - | -
alpha-ribazole 5-phosphate phosphatase | H2O + alpha-Ribazole 5'-phosphate => Phosphate + alpha-Ribazole | cytosol | 3.1.3.73 | - | -
Adenosylcobalamin 5'-phosphate synthase | alpha-Ribazole + Adenosylcobinamide-GDP => H+ + GMP + Calomide | cytosol | 2.7.8.26 | - | -
protoheme ferro-lyase (protoporphyrin-forming) | Heme + 2 H+ => Protoporphyrin + Fe2+ | cytosol | 4.99.1.1 | - | -
Protoporphyrinogen-IX:oxygen oxidoreductase | 6 H2O + 2 Protoporphyrin => 3 O2 + 2 ProtoporphyrinogenIX | cytosol | 1.3.3.4 | - | -
Coproporphyrinogen:oxygen oxidoreductase(decarboxylating) | 2 H2O + 2 CO2 + ProtoporphyrinogenIX => O2 + 2 H+ + CoproporphyrinogenIII | cytosol | 1.3.3.3 | - | -
Uroporphyrinogen-III carboxy-lyase | 4 CO2 + CoproporphyrinogenIII => 4 H+ + UroporphyrinogenIII | cytosol | 4.1.1.37 | - | -
S-Adenosyl-L-methionine:uroporphyrin-III C-methyltransferase | 2 S-Adenosyl-L-methionine + UroporphyrinogenIII => 2 S-Adenosyl-homocysteine + H+ + Precorrin 2 | cytosol | 2.1.1.107 | - | -
S-Adenosyl-L-methionine:uroporphyrin-III C-methyltransferase | NAD + Precorrin 2 => NADH + 2 H+ + Sirohydrochlorin | cytosol | 1.3.1.76 | - | -
S-Adenosyl-L-methionine:uroporphyrin-III C-methyltransferase | Sirohydrochlorin + Fe2+ => 2 H+ + Siroheme | cytosol | 4.99.1.4 | - | -
ATP:cobinamide Cobeta-adenosyltransferase | ATP + H+ + Cobinamide => Triphosphate + Adenosyl cobinamide | cytosol | 2.5.1.17 | - | -
rxn04413 | GTP + Adenosyl cobinamide => GDP + H+ + Adenosyl cobinamide phosphate | cytosol | 2.7.1.156 | - | -
Adenosyl cobinamide phosphate guanyltransferase | GTP + Adenosyl cobinamide phosphate => PPi + H+ + Adenosylcobinamide-GDP | cytosol | 2.7.7.62 | - | -
Fe(II):oxygen oxidoreductase | 2 H2O + 4 fe3 => O2 + 4 H+ + 4 Fe2+ | cytosol | 1.16.3.1 | - | -